AGORA2 Enterococcus faecium EnGen0377: Reactions with no subsystem
Organism: Enterococcus faecium EnGen0377
9 reactions and 14 genes.

1. ATP synthase (four protons for one ATP) (ATPS4), EC 3.6.3.14
   ADP [cytosol] + 4 proton [extracellular space] + hydrogenphosphate [cytosol] => ATP [cytosol] + Water [cytosol] + 3 proton [cytosol]
   Genes: I577_RS15075 and I577_RS15095 and unknown gene and I577_RS15085 and unknown genes and I577_RS15090 and unknown gene and I577_RS15080

2. Fe2 NAD oxidoreductase (FE2DH)
   2 Fe2+ + proton + Nicotinamide adenine dinucleotide <=> 2 Fe3+ + Nicotinamide adenine dinucleotide - reduced  (cytosol)
   Genes: I577_RS08675

3. bio1
   0.0079397 10-Formyltetrahydrofolate + 0.0079397 2-Demethylmenaquinone 8 + 0.0079397 5-Methyltetrahydrofolate + 0.0079397 acyl carrier protein + 0.0018061 Peptidoglycan polymer (n subunits) + 0.0079397 Adenosylcobalamin + 0.0018061 Anteisoheptadecanoyllipoteichoic acid (n=24), linked, unsubstituted + 0.0018061 Anteisoheptadecanoyllipoteichoic acid (n=24), linked, N-acetyl-D-glucosamine + 0.0018061 Anteisoheptadecanoyllipoteichoic acid (n=24), linked, D-alanine substituted + 0.0018061 Anteisoheptadecanoyllipoteichoic acid (n=24), linked, glucose substituted + 0.26756 L-alanine + 0.0079397 S-Adenosyl-L-methionine + 0.1934 L-arginine + 0.14833 L-asparagine + 0.14833 L-aspartate + 41.2914 ATP + 0.0079397 calcium(2+) + 0.0079397 Chloride + 0.0085871 cardiolipin (tetraoctadecanoyl, n-C18:0) + 0.0085871 cardiolipin (14-methyl-hexadecanoyl, anteiso-C17) + 0.0085871 cardiolipin (15-methyl-hexadecanoyl, iso-C17) + 0.0079397 Coenzyme A + 0.0079397 Co2+ + 0.026124 CTP + 0.0079397 Cu2+ + 0.056954 L-cysteine + 0.016717 dATP + 0.010159 dCTP + 0.010159 dGTP + DNA replication + 0.016717 dTTP + 0.0079397 Flavin adenine dinucleotide oxidized + 0.0079397 Fe2+ + 0.0079397 Fe3+ + 0.261 L-glutamine + 0.261 L-glutamate + 0.40933 Glycine + 0.0018061 glycerol teichoic acid (n=45), linked, unsubstituted + 0.0018061 glycerol teichoic acid (n=45), linked, D-ala substituted + 0.0018061 glycerol teichoic acid (n=45), linked, glucose substituted + 0.0079397 Reduced glutathione + 0.042403 GTP + 41.257 proton + 0.081948 L-histidine + 0.0018061 Isoheptadecanoyllipoteichoic acid (n=24), linked, unsubstituted + 0.0018061 Isoheptadecanoyllipoteichoic acid (n=24), linked, N-acetyl-D-glucosamine + 0.0018061 Isoheptadecanoyllipoteichoic acid (n=24), linked, D-alanine substituted + 0.0018061 Isoheptadecanoyllipoteichoic acid (n=24), linked, glucose substituted + 0.27043 L-isoleucine + 0.0079397 potassium + 0.34746 L-leucine + 0.3237 L-lysine + 0.1135 L-methionine + 0.0079397 magnesium + 0.0079397 Mn2+ + 0.0079397 Menaquinone 8 + 0.0079397 Nicotinamide adenine dinucleotide + 0.0079397 Nicotinamide adenine dinucleotide phosphate + 0.0085871 phosphatidylethanolamine (dioctadecanoyl, n-C18:0) + 0.0085871 Phosphatidylethanolamine (14-methyl-hexadecanoyl, anteiso-C17) + 0.0085871 Phosphatidylethanolamine (15-methyl-hexadecanoyl, iso-C17) + 0.0085871 Phosphatidylglycerol (dioctadecanoyl, n-C18:0) + 0.0085871 Phosphatidylglycerol (14-methyl-hexadecanoyl, anteiso-C17) + 0.0085871 Phosphatidylglycerol (15-methyl-hexadecanoyl, iso-C17) + 0.17619 L-phenylalanine + 0.0079397 Protoheme + 0.16103 L-proline + Protein biosynthesis + 0.0079397 Putrescine + 0.0079397 Pyridoxal 5-phosphate + 0.0079397 Ubiquinone-8 + 0.0079397 Riboflavin + RNA transcription + 0.21675 L-serine + 0.0079397 Siroheme + 0.0079397 sulfate + 0.0079397 Spermidine + 0.0018061 Stearoyllipoteichoic acid (n=24), linked, unsubstituted + 0.0018061 Stearoyllipoteichoic acid (n=24), linked, N-acetyl-D-glucosamine + 0.0018061 Stearoyllipoteichoic acid (n=24), linked, D-alanine substituted + 0.0018061 Stearoyllipoteichoic acid (n=24), linked, glucose substituted + 0.0018061 minor teichoic acid (acetylgalactosamine glucose phosphate, n=30) + 0.0079397 5,6,7,8-Tetrahydrofolate + 0.0079397 Thiamine diphosphate + 0.18684 L-threonine + 0.054496 L-tryptophan + 0.11104 L-tyrosine + 0.0018061 Undecaprenyl diphosphate + 0.001806 UDP-D-glucuronate + 0.028225 UTP + 0.30772 L-valine + 0.0079397 Zinc => 0.0072242 Peptidoglycan polymer (n-1 subunits) + 41.257 ADP + 0.0079397 apoprotein + Produced biomass + 0.0079397 Cobinamide + 0.0079397 5,6-Dimethylbenzimidazole + 45.354 Water + 41.2491 hydrogenphosphate + 0.1849 Diphosphate  (cytosol)

4. flavin reductase (NAD) (FLVRx), EC 1.5.1.36, 1.5.1.41
   proton + Nicotinamide adenine dinucleotide - reduced + Riboflavin => Nicotinamide adenine dinucleotide + Reduced riboflavin  (cytosol)
   Genes: I577_RS04655

5. frdo (FRDO), EC 1.18.1.2
   Reduced ferredoxin + Nicotinamide adenine dinucleotide phosphate => Oxidized ferredoxin + proton + Nicotinamide adenine dinucleotide phosphate - reduced  (cytosol)
   Genes: E6A31_RS10075

6. NADH dehydrogenase (menaquinone-8 & 0 protons) (NADH10), EC 1.6.5.3
   proton + Menaquinone 8 + Nicotinamide adenine dinucleotide - reduced => Menaquinol 8 + Nicotinamide adenine dinucleotide  (cytosol)
   Genes: WP_002287459.1 or E6A31_RS13415 or I577_RS09255 or E6A31_RS06170

7. NADH dehydrogenase (ubiquinone-8 ) (NADH5), EC 1.6.5.3
   proton + Nicotinamide adenine dinucleotide - reduced + Ubiquinone-8 => Nicotinamide adenine dinucleotide + Ubiquinol-8  (cytosol)
   Genes: E6A31_RS13415 or WP_002287459.1 or I577_RS09255 or E6A31_RS06170

8. NADH dehydrogenase (demethylmenaquinone-8 & 0 protons) (NADH9), EC 1.6.5.3
   2-Demethylmenaquinone 8 + proton + Nicotinamide adenine dinucleotide - reduced => 2-Demethylmenaquinol 8 + Nicotinamide adenine dinucleotide  (cytosol)
   Genes: E6A31_RS06170 or I577_RS09255 or E6A31_RS13415 or WP_002287459.1

9. sn-glycerol 3-phosphate:quinone oxidoreductase (SNG3PQOR)
   Glycerol 3-phosphate + Chinone <=> Dihydroxyacetone phosphate + Hydroquinone  (cytosol)
   Genes: WP_002348955.1 or E6A31_RS10220

Genes: I577_RS15075, I577_RS15095, I577_RS15085, I577_RS15090, I577_RS15080, I577_RS08675, I577_RS04655, E6A31_RS10075, WP_002287459.1, E6A31_RS13415, I577_RS09255, E6A31_RS06170, WP_002348955.1, E6A31_RS10220